Lactobacillus reuteri strain 111v (Tjmoutinho/Lactobacillus): Propanoate metabolism
Organism: Limosilactobacillus reuteri
9 reactions and 15 genes.
The model file names no subsystems; reactions are grouped by the subsystem or pathway that their identifiers have in BiGG, VMH, KEGG or MetaCyc, so a group may be only a fragment of its pathway.

- Pyruvate + D-methylmalonyl-CoA ⇌ Oxaloacetate + Propionyl-CoA in the cytosol. (S)-2-Methyl-3-oxopropanoyl-CoA:pyruvate carboxyltransferase (EC 2.1.3.1), encoded by 1598_._329_._peg_._165.
- Pyruvate + Malonyl-CoA ⇌ Acetyl-CoA + Oxaloacetate in the cytosol. Malonyl-CoA:pyruvate carboxytransferase (EC 2.1.3.1), encoded by 1598_._329_._peg_._165.
- Phosphate + Propionyl-CoA ⇌ CoA + Propionyl phosphate in the cytosol. propanoyl-CoA:phosphate propanoyltransferase (EC 2.3.1.-, 2.3.1.222, 2.3.1.8), encoded by 1598_._329_._peg_._281.
- ATP + Propionate ⇌ ADP + Propionyl phosphate in the cytosol. ATP:propanoate phosphotransferase (EC 2.7.2.1, 2.7.2.15), encoded by 1598_._329_._peg_._1462 or 1598_._329_._peg_._235.
- 1,2-Propanediol → H2O + Propanal in the cytosol. Propane-1,2-diol hydro-lyase (EC 4.2.1.28), encoded by 1598_._329_._peg_._249 or 1598_._329_._peg_._247 or 1598_._329_._peg_._248.
- NADH + H+ + Propanal ⇌ NAD + Optal in the cytosol. Propane-1,3-diol:NAD+ 1-oxidoreductase (EC 1.1.1.1, 1.1.1.202), encoded by 1598_._329_._peg_._19.
- NADP + CoA + 3-Oxopropanoate ⇌ NADPH + H+ + Malonyl-CoA in the cytosol. 3-oxopropanoate:NADP+ oxidoreductase (CoA-malonylating) (EC 1.2.1.-, 1.2.1.18, 1.2.1.75), encoded by 1598_._329_._peg_._653.
- NAD + 2-Hydroxybutyrate ⇌ NADH + H+ + 2-Oxobutyrate in the cytosol. 2-Hydroxybutyrate:NAD+ oxidoreductase (EC 1.1.1.27), encoded by 1598_._329_._peg_._1022 or 1598_._329_._peg_._1624 or 1598_._329_._peg_._1836 or 1598_._329_._peg_._430 or 1598_._329_._peg_._580 or 1598_._329_._peg_._981.
- CoA + 2-Oxobutyrate → Formate + Propionyl-CoA in the cytosol. propanoyl-CoA:formate C-propanoyltransferase (EC 2.3.1.-, 2.3.1.54), no gene assigned.